workspaceTestingODEs (franciscozorrilla/Chalmers-iGEM2018): Riboflavin Metabolism
Organism: an organism or community that the file does not name
7 reactions.

reaction | equation | compartment | EC | gene rule | PMID
r286: 5-amino-6-(5-phosphoribosylamino)uracil reductase | 5-Amino-6-(5'-phosphoribosylamino)uracil + NADPH -> 5-Amino-6-(5'-phosphoribitylamino)uracil + NADP+ | c_ere | - | - | -
r289: pyrimidine phosphatase | 5-Amino-6-(5'-phosphoribitylamino)uracil + H2O -> 4-(1-D-Ribitylamino)-5-aminouracil + Phosphate | c_ere | - | - | -
r291: riboflavin synthase | 4-(1-D-Ribitylamino)-5-aminouracil + 3,4-dihydroxy-2-butanone 4-phosphate -> 6,7-Dimethyl-8-(1-D-ribityl)lumazine + 2 H2O + Phosphate | c_ere | - | - | -
r292: riboflavin synthase | 2 6,7-Dimethyl-8-(1-D-ribityl)lumazine -> 4-(1-D-Ribitylamino)-5-aminouracil + Riboflavin | c_ere | - | - | -
r290: riboflavin kinase | ATP + Riboflavin -> ADP + FMN | c_ere | - | - | -
r287: FMN adenylyltransferase | ATP + FMN -> FAD + Diphosphate | c_ere | - | - | -
r288: GTP cyclohydrolase II | GTP + 3 H2O -> 2,5-Diamino-6-hydroxy-4-(5'-phosphoribosylamino)-pyrimidine + Formate + Diphosphate | c_ere | - | - | -